One subsystem of LF_bin_27_pep (JianfengLiu1/Biohydrogen_GEMs_iMeta), a genome-scale metabolic model of an organism or community that the file does not name: 6 reactions and 3 genes.
The model file names no subsystems; reactions are grouped by the subsystem or pathway that their identifiers have in BiGG, VMH, KEGG or MetaCyc, so a group may be only a fragment of its pathway.

1. 3  nucleotidase  3  UMP, EC 3.1.3.6
   3 UMP + H2O <=> Phosphate + Uridine  (cytosol)
   Genes: LF_bin_27_GM001822

2. 3  nucleotidase  3  cMP, EC 3.1.3.6
   3 CMP + H2O <=> Cytidine + Phosphate  (cytosol)
   Genes: LF_bin_27_GM001822

3. 3  nucleotidase  guanosine 3  phosphate, EC 3.1.3.6
   Guanosine 3 phosphate + H2O <=> Guanosine + Phosphate  (cytosol)
   Genes: LF_bin_27_GM001822

4. Deoxycytidine kinase, EC 2.7.1.145, 2.7.1.213, 2.7.1.74
   ATP + Deoxycytidine => ADP + DCMP + H+  (cytosol)
   Genes: LF_bin_27_GM000556 or LF_bin_27_GM001687

5. Phosphoribosylformylglycinamidine synthase, EC 6.3.5.3
   ATP + N2-Formyl-N1-(5-phospho-D-ribosyl)glycinamide + L-Glutamine + H2O => 2-(Formamido)-N1-(5-phospho-D-ribosyl)acetamidine + ADP + L-Glutamate + 2 H+ + Phosphate  (cytosol)

6. Phosphoribosylaminoimidazole synthetase, EC 6.3.3.1
   ATP + 2-(Formamido)-N1-(5-phospho-D-ribosyl)acetamidine => ADP + 5-amino-1-(5-phospho-D-ribosyl)imidazole + H+ + Phosphate  (cytosol)

Subsystem: Nucleotides and nucleic acids